SRR22360844_bin.10 (ParkinsonLab/Chicken_microbiome): UDP-N-acetylmuramoyl-pentapeptide biosynthesis I (meso-diaminopimelate containing)
Organism: an organism or community that the file does not name
5 reactions and 4 genes.
The model file names no subsystems; reactions are grouped by the subsystem or pathway that their identifiers have in BiGG, VMH, KEGG or MetaCyc, so a group may be only a fragment of its pathway.

reaction | equation | compartment | EC | gene rule | PMID
rxn00461_c0: Phosphoenolpyruvate:UDP-N-acetyl-D-glucosamine 1-carboxyvinyl-transferase | Phosphoenolpyruvate + UDP-N-acetylglucosamine => Phosphate + UDP-N-acetylglucosamine enolpyruvate | cytosol | 2.5.1.7 | k141_8911_2461_3699 | -
rxn02284_c0: UDP-N-acetylmuramate:NADP+ oxidoreductase | H+ + UDP-N-acetylglucosamine enolpyruvate + NADH => NAD + UDP-MurNAc | cytosol | 1.3.1.98, 1.1.1.158 | k141_54874_2654_3484 | -
rxn02285_c0: UDP-N-acetylmuramate:NADP+ oxidoreductase | H+ + UDP-N-acetylglucosamine enolpyruvate + NADPH => UDP-MurNAc + NADP | cytosol | 1.3.1.98, 1.1.1.158 | k141_54874_2654_3484 | -
rxn02008_c0: UDP-N-acetylmuramoyl-L-alanine:D-glutamate ligase(ADP-forming) | ATP + D-Glutamate + UDP-N-acetylmuramoyl-L-alanine => Phosphate + H+ + ADP + UDP-N-acetylmuramoyl-L-alanyl-D-glutamate | cytosol | 6.3.2.9 | k141_26337_994_2307 | -
rxn02011_c0: UDP-N-acetylmuramoyl-L-alanyl-D-glutamate:(L)-meso-2,6-diaminoheptanedioate gamma-ligase (ADP-forming) | ATP + UDP-N-acetylmuramoyl-L-alanyl-D-glutamate + meso-2,6-Diaminopimelate => Phosphate + H+ + ADP + UDP-N-acetylmuramoyl-L-alanyl-D-gamma-glutamyl-meso-2-6-diaminopimelate | cytosol | 6.3.2.13 | k141_148820_2947_1598 | -

Genes: k141_8911_2461_3699, k141_26337_994_2307, k141_148820_2947_1598, k141_54874_2654_3484